CP045349 (sDiegoMart/coralme): Transport, Outer Membrane Porin
Organism: an organism or community that the file does not name
109 reactions and 4 genes.
The model file names no subsystems; reactions are grouped by the subsystem or pathway that their identifiers have in BiGG, VMH, KEGG or MetaCyc, so a group may be only a fragment of its pathway.

1. 4-aminobutyrate transport via diffusion (extracellular to periplasm) (ABUTtex)
   4-Aminobutanoate [extracellular space] ⇌ 4-Aminobutanoate [periplasm]

2. Acetate transport via diffusion (extracellular to periplasm) (ACtex)
   Acetate [extracellular space] ⇌ Acetate [periplasm]

3. Adenine transport via diffusion (extracellular to periplasm) (ADEtex)
   Adenine [extracellular space] ⇌ Adenine [periplasm]

4. Alpha-ketoglutarate transport via diffusion (extracellular to periplasm) (AKGtex)
   2-Oxoglutarate [extracellular space] ⇌ 2-Oxoglutarate [periplasm]

5. L-alanine transport via diffusion (extracellular to periplasm) (ALAtex)
   L-Alanine [extracellular space] ⇌ L-Alanine [periplasm]

6. Allantoin transport via diffusion (extracellular to periplasm) (ALLTNtex)
   Allantoin [extracellular space] ⇌ Allantoin [periplasm]

7. L-arabinose transport via diffusion (extracellular to periplasm) (ARBtex)
   L-Arabinose [extracellular space] ⇌ L-Arabinose [periplasm]

8. L-aspartate transport via diffusion (extracellular to periplasm) (ASPtex)
   L-Aspartate [extracellular space] ⇌ L-Aspartate [periplasm]

9. Calcium (Ca+2) transport via diffusion (extracellular to periplasm) (CA2tex), EC 3.6.3.8
   Calcium [extracellular space] ⇌ Calcium [periplasm]

10. Cadmium (Cd+2) transport via diffusion (extracellular to periplasm) (CD2tex)
   Cadmium [extracellular space] ⇌ Cadmium [periplasm]

11. Chloride (Cl-1) transport via diffusion (extracellular to periplasm) (CLtex)
   Chloride [extracellular space] ⇌ Chloride [periplasm]

12. Chloramphenicol transport via diffusion (extracellular to periplasm) (CMtex)
   Chloramphenicol [extracellular space] ⇌ Chloramphenicol [periplasm]

13. CO2 transport via diffusion (extracellular to periplasm) (CO2tex)
   CO2 [extracellular space] ⇌ CO2 [periplasm]
   Genes: G_PA_s0001

14. Cobalt (Co+2) transport via diffusion (extracellular to periplasm) (COBALT2tex)
   Co2+ [extracellular space] ⇌ Co2+ [periplasm]

15. L-carnitine transport via diffusion (extracellular to periplasm) (CRNtex)
   L-Carnitine [extracellular space] ⇌ L-Carnitine [periplasm]

16. Cytosine transport via diffusion (extracellular to periplasm) (CSNtex)
   Cytosine [extracellular space] ⇌ Cytosine [periplasm]

17. Copper (Cu+2) transport via diffusion (extracellular to periplasm) (CU2tex)
   Cu2+ [extracellular space] ⇌ Cu2+ [periplasm]

18. Copper (Cu+1) transport via diffusion (extracellular to periplasm) (CUtex)
   Cu+ [extracellular space] ⇌ Cu+ [periplasm]

19. D-lactate transport via diffusion (extracellular to periplasm) (D_LACtex)
   D-Lactate [extracellular space] ⇌ D-Lactate [periplasm]

20. Ethanolamine transport via diffusion (extracellular) (ETHAtex)
   Ethanolamine [extracellular space] ⇌ Ethanolamine [periplasm]

21. Ethanol transport via diffusion (extracellular to periplasm) (ETOHtex)
   Ethanol [extracellular space] ⇌ Ethanol [periplasm]

22. Iron (II) transport via diffusion (extracellular to periplasm) (FE2tex)
   Fe2+ [extracellular space] ⇌ Fe2+ [periplasm]

23. Formate transport via diffusion (extracellular to periplasm) (FORtex)
   Formate [extracellular space] ⇌ Formate [periplasm]

24. Fumarate transport via diffusion (extracellular to periplasm) (FUMtex)
   Fumarate [extracellular space] ⇌ Fumarate [periplasm]

25. Glycero-3-phosphocholine transport via diffusion (extracellular to periplasm) (G3PCtex)
   Sn-Glycero-3-phosphocholine [extracellular space] ⇌ Sn-Glycero-3-phosphocholine [periplasm]

26. Glycero-3-phospho-1-inositol transport via diffusion (extracellular to periplasm) (G3PItex)
   Sn-Glycero-3-phospho-1-inositol [extracellular space] ⇌ Sn-Glycero-3-phospho-1-inositol [periplasm]

27. Glycerophosphserine transport via diffusion (extracellular to periplasm) (G3PStex)
   Glycerophosphoserine [extracellular space] ⇌ Glycerophosphoserine [periplasm]

28. D-galactonate transport via diffusion (extracellular to periplasm) (GALCTNtex)
   D-Galactonate [extracellular space] ⇌ D-Galactonate [periplasm]

29. D-galactarte transport via diffusion (extracellular to periplasm) (GALCTtex)
   D-Galactarate [extracellular space] ⇌ D-Galactarate [periplasm]

30. D-galacturonate transport via diffusion (extracellular to periplasm) (GALURtex)
   D-Galacturonate [extracellular space] ⇌ D-Galacturonate [periplasm]

31. D-glucarate transport via diffusion (extracellular to periplasm) (GLCRtex)
   D-Glucarate [extracellular space] ⇌ D-Glucarate [periplasm]

32. Glucose transport via diffusion (extracellular to periplasm) (GLCtex)
   D-Glucose [extracellular space] ⇌ D-Glucose [periplasm]
   Genes: G_PA14_23030

33. D-glucuronat transport via diffusion (extracellular to periplasm) (GLCURtex)
   D-Glucuronate [extracellular space] ⇌ D-Glucuronate [periplasm]

34. Glyceraldehyde transport via diffusion (extracellular to periplasm) (GLYALDtex)
   D-Glyceraldehyde [extracellular space] ⇌ D-Glyceraldehyde [periplasm]

35. Glycine betaine transport via diffusion (extracellular to periplasm) (GLYBtex)
   Glycine betaine [extracellular space] ⇌ Glycine betaine [periplasm]

36. Glycerol-2-phosphate transport via diffusion (extracellular to periplasm) (GLYC2Ptex)
   Glycerol 2-phosphate [extracellular space] ⇌ Glycerol 2-phosphate [periplasm]

37. Glycerol transport via diffusion (extracellular to periplasm) (GLYCtex)
   Glycerol [extracellular space] ⇌ Glycerol [periplasm]
   Genes: G_PA14_23030

38. H2O transport via diffusion (extracellular to periplasm) (H2Otex)
   H2O [extracellular space] ⇌ H2O [periplasm]
   Genes: G_PA_s0001

39. Hydrogen transport via diffusion (extracellular to periplasm) (H2tex)
   H2 [extracellular space] ⇌ H2 [periplasm]

40. Mercury (Hg+2) transport via diffusion (extracellular to periplasm) (HG2tex)
   Hg2+ [extracellular space] ⇌ Hg2+ [periplasm]

41. L-homoserine transport via diffusion (extracellular to periplasm) (HOMtex)
   L-Homoserine [extracellular space] ⇌ L-Homoserine [periplasm]

42. Proton transport via diffusion (extracellular to periplasm) (Htex)
   H+ [extracellular space] ⇌ H+ [periplasm]

43. Hypoxanthine transport via diffusion (extracellular to periplasm) (HYXNtex)
   Hypoxanthine [extracellular space] ⇌ Hypoxanthine [periplasm]

44. L-isoleucine transport via diffusion (extracellular to periplasm) (ILEtex)
   L-Isoleucine [extracellular space] ⇌ L-Isoleucine [periplasm]

45. Inositol transport via diffusion (extracellular to periplasm) (INSTtex)
   Myo-Inositol [extracellular space] ⇌ Myo-Inositol [periplasm]

46. Potassium transport via diffusion (extracellular to periplasm) (Ktex)
   Potassium [extracellular space] ⇌ Potassium [periplasm]

47. L-leucine transport via diffusion (extracellular to periplasm) (LEUtex)
   L-Leucine [extracellular space] ⇌ L-Leucine [periplasm]

48. L-lactate transport via diffusion (extracellular to periplasm) (L_LACtex)
   L-Lactate [extracellular space] ⇌ L-Lactate [periplasm]

49. Malate transport via diffusion (extracellular to periplasm) (MALtex)
   L-Malate [extracellular space] ⇌ L-Malate [periplasm]

50. Methanol transport via diffusion (extracellular to periplasm) (MEOHtex)
   Methanol [extracellular space] ⇌ Methanol [periplasm]
   Genes: G_PA_s0001

51. Magnesium (Mg+2) transport via diffusion (extracellular to periplasm) (MG2tex)
   Magnesium [extracellular space] ⇌ Magnesium [periplasm]

52. Manganese (Mn+2) transport via diffusion (extracellular to periplasm) (MNtex)
   Mn2+ [extracellular space] ⇌ Mn2+ [periplasm]

53. Molybdate transport via diffusion (extracellular to periplasm) (MOBDtex)
   Molybdate [extracellular space] ⇌ Molybdate [periplasm]

54. Sodium transport via diffusion (extracellular to periplasm) (NAtex)
   Sodium [extracellular space] ⇌ Sodium [periplasm]

55. Ammonia transport via diffusion (extracellular to periplasm) (NH4tex)
   Ammonium [extracellular space] ⇌ Ammonium [periplasm]

56. Nickel transport via diffusion (extracellular to periplasm) (NI2tex)
   Nickel [extracellular space] ⇌ Nickel [periplasm]

57. Nitrite transport via diffusion (extracellular to periplasm) (NO2tex)
   Nitrite [extracellular space] ⇌ Nitrite [periplasm]

58. Nitric oxide transport via diffusion (extracellular to periplasm) (NOtex)
   Nitric oxide [extracellular space] ⇌ Nitric oxide [periplasm]

59. Oxaloacetate transport via diffusion extracellular to periplasm (OAAtex), EC 5.3.2.2
   Oxaloacetate [extracellular space] ⇌ Oxaloacetate [periplasm]

60. Orotate transport via diffusion (extracellular to periplasm) (OROTtex)
   Orotate [extracellular space] ⇌ Orotate [periplasm]

61. L-phenylalanine transport via diffusion (extracellular to periplasm) (PHEtex)
   L-Phenylalanine [extracellular space] ⇌ L-Phenylalanine [periplasm]

62. Phosphate transport via diffusion (extracellular to periplasm) (PItex)
   Phosphate [extracellular space] ⇌ Phosphate [periplasm]
   Genes: G_PA14_21620

63. Propionate transport via diffusion (PPAtex)
   Propionate (n-C3:0) [extracellular space] ⇌ Propionate (n-C3:0) [periplasm]

64. 3-phenylpropionate transport via diffusion (extracellular to periplasm) (PPPNtex)
   Phenylpropanoate [extracellular space] ⇌ Phenylpropanoate [periplasm]

65. Phosphonate transport via diffusion (extracellular to periplasm) (PPTtex)
   Phosphonate [extracellular space] ⇌ Phosphonate [periplasm]

66. Pyruvate transport via diffusion (extracellular to periplasm) (PYRtex)
   Pyruvate [extracellular space] ⇌ Pyruvate [periplasm]

67. Ribose transport via diffusion (extracellular to periplasm) (RIBtex)
   D-Ribose [extracellular space] ⇌ D-Ribose [periplasm]

68. Sulfite transport via diffusion (extracellular to periplasm) (SO3tex)
   Sulfite [extracellular space] ⇌ Sulfite [periplasm]

69. Sulfate transport via diffusion (extracellular to periplasm) (SO4tex)
   Sulfate [extracellular space] ⇌ Sulfate [periplasm]

70. Succinate transport via diffusion (extracellular to periplasm) (SUCCtex)
   Succinate [extracellular space] ⇌ Succinate [periplasm]

71. D-tartrate transport via diffusion (extracellular to periplasm) (TARTRDtex)
   D-tartrate [extracellular space] ⇌ D-tartrate [periplasm]

72. L-tryptophan transport via diffusion (extracellular to periplasm) (TRPtex)
   L-Tryptophan [extracellular space] ⇌ L-Tryptophan [periplasm]

73. Thiosulfate transport via diffusion (extracellular to periplasm) (TSULtex)
   Thiosulfate [extracellular space] ⇌ Thiosulfate [periplasm]

74. Tetracycline transport via diffusion (extracellular to periplasm) (TTRCYCtex)
   Tetracycline [extracellular space] ⇌ Tetracycline [periplasm]

75. L-tyrosine transport via diffusion (extracellular to periplasm) (TYRtex), EC 3.4.21.-
   L-Tyrosine [extracellular space] ⇌ L-Tyrosine [periplasm]
   Genes: G_PA14_32270

76. Urea transport via diffusion (extracellular to periplasm) (UREAtex)
   Urea [extracellular space] ⇌ Urea [periplasm]

77. L-valine transport via diffusion (extracellular to periplasm) (VALtex)
   L-Valine [extracellular space] ⇌ L-Valine [periplasm]

78. Xanthine transport via diffusion (extracellular to periplasm) (XANtex)
   Xanthine [extracellular space] ⇌ Xanthine [periplasm]

79. Zinc (Zn+2) transport via diffusion (extracellular to periplasm) (Zn2tex)
   Zinc [extracellular space] ⇌ Zinc [periplasm]

80. L-asparagine transport via diffusion (extracellular to periplasm) (ASNtex)
   L-Asparagine [extracellular space] ⇌ L-Asparagine [periplasm]

81. Arsenite transport via diffusion (extracellular to periplasm) (ASO3tex)
   Arsenite [extracellular space] ⇌ Arsenite [periplasm]

82. L-glutamine transport via diffusion (extracellular to periplasm) (GLNtex)
   L-Glutamine [extracellular space] ⇌ L-Glutamine [periplasm]

83. D-Malate transport via diffusion (extracellular to periplasm) (MALDtex)
   D-Malate [extracellular space] ⇌ D-Malate [periplasm]

84. Deoxyinosine transport via diffusion (extracellular to periplasm) (DINStex)
   Deoxyinosine [extracellular space] ⇌ Deoxyinosine [periplasm]

85. Cytidine transport via diffusion (extracellular to periplasm) (CYTDtex)
   Cytidine [extracellular space] ⇌ Cytidine [periplasm]

86. Thiamine transport via diffusion (extracellular to periplasm) (THMtex)
   Thiamin [extracellular space] ⇌ Thiamin [periplasm]

87. Deoxyguanosine transport via diffusion (extracellular to periplasm) (DGSNtex)
   Deoxyguanosine [extracellular space] ⇌ Deoxyguanosine [periplasm]

88. L-ascorbate transport via diffusion (extracellular to periplasm) (ASCBtex)
   L-Ascorbate [extracellular space] ⇌ L-Ascorbate [periplasm]

89. D-gluconate transport via diffusion (extracellular to periplasm) (GLCNtex)
   D-Gluconate [extracellular space] ⇌ D-Gluconate [periplasm]

90. H2s transport via diffusion (extracellular to periplasm) (H2Stex)
   Hydrogen sulfide [extracellular space] ⇌ Hydrogen sulfide [periplasm]

91. L-methionine transport via diffusion (extracellular to periplasm) (METtex)
   L-Methionine [extracellular space] ⇌ L-Methionine [periplasm]

92. Uracil transport via diffusion (extracellular to periplasm) (URAtex)
   Uracil [extracellular space] ⇌ Uracil [periplasm]

93. Shikimate transport via diffusion (extracellular to periplasm) (SKMtex)
   Shikimate [extracellular space] ⇌ Shikimate [periplasm]

94. D-methionine transport via diffusion (extracellular to periplasm) (METDtex)
   D-Methionine [extracellular space] ⇌ D-Methionine [periplasm]

95. Oxygen transport via diffusion (extracellular to periplasm) (O2tex)
   O2 [extracellular space] ⇌ O2 [periplasm]
   Genes: G_PA_s0001

96. L-serine transport via diffusion (extracellular to periplasm) (SERtex)
   L-Serine [extracellular space] ⇌ L-Serine [periplasm]

97. Ornithine transport via diffusion (extracellular to periplasm) (ORNtex)
   Ornithine [extracellular space] ⇌ Ornithine [periplasm]

98. Butyrate transport via diffusion (extracellular to periplasm) (BUTtex)
   Butyrate (n-C4:0) [extracellular space] ⇌ Butyrate (n-C4:0) [periplasm]

99. D-Alanine transport via diffusion (extracellular to periplasm) (DALAtex)
   D-Alanine [extracellular space] ⇌ D-Alanine [periplasm]

100. Nitrate transport via diffusion (extracellular to periplasm) (NO3tex)
   Nitrate [extracellular space] ⇌ Nitrate [periplasm]

101. Glycolate transport via diffusion (extracellular to periplasm) (GLYCLTtex)
   Glycolate [periplasm] → Glycolate [extracellular space]

102. Hydrogen peroxide transport via diffusion (external) (H2O2tex)
   H2O2 [extracellular space] ⇌ Hydrogen peroxide [periplasm]

103. Tyramine transport via diffusion (extracellular to periplasm) (TYMtex)
   Tyramine [extracellular space] ⇌ Tyramine [periplasm]

104. Acetoacetate transport via diffusion (extracellular to periplasm) (ACACtex)
   Acetoacetate [extracellular space] ⇌ Acetoacetate [periplasm]

105. Beta-alanine transport via diffusion (extracellular to periplasm) (BALAtex)
   Beta-Alanine [extracellular space] ⇌ Beta-Alanine [periplasm]

106. D-fructose transport via diffusion (extracellular to periplasm) (FRUtex)
   D-Fructose [extracellular space] ⇌ D-Fructose [periplasm]
   Genes: G_PA14_23030

107. Putrescine transport via diffusion (extracellular to periplasm) (PTRCtex)
   Putrescine [extracellular space] ⇌ Putrescine [periplasm]

108. Spermidine transport via diffusion (extracellular to periplasm) (SPMDtex)
   Spermidine [extracellular space] ⇌ Spermidine [periplasm]

109. Sucrose transport transport via diffusion (extracellular to periplasm) (SUCRtex)
   Sucrose [extracellular space] ⇌ Sucrose [periplasm]

Genes: G_PA_s0001, G_PA14_23030, G_PA14_21620, G_PA14_32270